# Glycerolipid metabolism - Listeria monocytogenes 07PF0776 (serotype 4b)
KEGG pathway lmp00561
Organism: Listeria monocytogenes 07PF0776 (serotype 4b) (Prokaryotes > Bacteria > Bacilli > Listeria)
Genes are placed on KEGG's reference pathway by orthology. The organism may not use every step.
Class: Metabolism > Lipid metabolism

## Reactions
  1-Acyl-sn-glycerol 3-phosphate => Phosphatidate. Phosphatidate + CoA <=> 1-Acyl-sn-glycerol 3-phosphate + Acyl-CoA (R02241, EC 2.3.1.51). Catalysed by 1-acyl-sn-glycerol-3-phosphate acyltransferase: MUO_08460.
  Glycerol => sn-Glycerol 3-phosphate. ATP + Glycerol <=> ADP + sn-Glycerol 3-phosphate (R00847, EC 2.7.1.30). Catalysed by glycerol kinase: MUO_05445, glpK (MUO_07920).
  Acyl phosphate + sn-Glycerol 3-phosphate => 1-Acyl-sn-glycerol 3-phosphate. Acyl phosphate + sn-Glycerol 3-phosphate <=> 1-Acyl-sn-glycerol 3-phosphate + Orthophosphate (R12241, EC 2.3.1.275). Catalysed by acyl phosphate:glycerol-3-phosphate acyltransferase: MUO_06650.
  1,2-Diacyl-sn-glycerol => Phosphatidate. ATP + 1,2-Diacyl-sn-glycerol <=> ADP + Phosphatidate (R02240, EC 2.7.1.107). Catalysed by diacylglycerol kinase (ATP): MUO_09005.
  Diglucosyldiacylglycerol => Glycerophosphoglycoglycerolipid. Phosphatidylglycerol + Diglucosyldiacylglycerol <=> 1,2-Diacyl-sn-glycerol + Glycerophosphoglycoglycerolipid (R05081, EC 2.7.8.20). Catalysed by lipoteichoic acid synthase: MUO_04910.
  1,2-Diacyl-sn-glycerol => 1,2-Diacyl-3-alpha-D-glucosyl-sn-glycerol. UDP-glucose + 1,2-Diacyl-sn-glycerol <=> UDP + 1,2-Diacyl-3-alpha-D-glucosyl-sn-glycerol (R10850, EC 2.4.1.337). Catalysed by 1,2-diacylglycerol 3-alpha-glucosyltransferase: MUO_12755.
  alpha-Kojibiosyldiacylglycerol => Glycerophosphoglycoglycerolipid. Phosphatidylglycerol + alpha-Kojibiosyldiacylglycerol <=> 1,2-Diacyl-sn-glycerol + Glycerophosphoglycoglycerolipid (R10849, EC 2.7.8.20). Catalysed by lipoteichoic acid synthase: MUO_04910.
  Glycerol <=> Glycerone. Glycerol + NAD+ <=> Glycerone + NADH + H+ (R01034, EC 1.1.1.6). Catalysed by glycerol dehydrogenase: MUO_01905.
  Glycerone => Glycerone phosphate. Phosphoenolpyruvate + Glycerone <=> Pyruvate + Glycerone phosphate (R01012, EC 2.7.1.121). Catalysed by phosphoenolpyruvate---glycerone phosphotransferase subunit DhaK: MUO_01925, MUO_13490; phosphoenolpyruvate---glycerone phosphotransferase subunit DhaL: MUO_01920, MUO_13495; phosphoenolpyruvate---glycerone phosphotransferase subunit DhaM: MUO_01940, MUO_13500.
  D-Glycerate => 2-Phospho-D-glycerate. D-Glycerate + ATP <=> 2-Phospho-D-glycerate + ADP (R08572, EC 2.7.1.165). Catalysed by glycerate 2-kinase: MUO_13740, MUO_14230.
  Acyl-[acyl-carrier protein] => Acyl phosphate. Acyl-[acyl-carrier protein] + Orthophosphate <=> Acyl phosphate + Acyl-carrier protein (R12240, EC 2.3.1.274). Catalysed by phosphate acyltransferase: MUO_09290.
